Tyrosine, Tryptophan, and Phenylalanine Metabolism in an organism or community that the file does not name
Subsystem of AspWSBS2006 (maureencarey/paradigm), a genome-scale metabolic model of an organism or community that the file does not name. It holds 4 reactions and 2 genes.
The model file names no subsystems; reactions are grouped by the subsystem or pathway that their identifiers have in BiGG, VMH, KEGG or MetaCyc, so a group may be only a fragment of its pathway.

- 3-Dehydroquinate → 3-Dehydroshikimate + H2O in the cytosol. 3-dehydroquinate dehydratase, irreversible (EC 4.2.1.10), encoded by A8A55_2563-t41_1-p1.
- 2-Oxoglutarate + L-Tyrosine → 3-(4-Hydroxyphenyl)pyruvate + L-Glutamate in the cytosol. Tyrosine transaminase (EC 2.6.1.9, 2.6.1.5, 2.6.1.57, 2.6.1.1), encoded by A8A55_0201-t41_1-p1.
- 3-(4-Hydroxyphenyl)pyruvate + L-Glutamate → 2-Oxoglutarate + L-Tyrosine in the cytosol. Tyrosine transaminase  irreversible (EC 2.6.1.9, 2.6.1.5, 2.6.1.57, 2.6.1.1), encoded by A8A55_0201-t41_1-p1.
- 2-Oxoglutarate + L-Phenylalanine → L-Glutamate + Phenylpyruvate in the cytosol. Phenylalanine transaminase (EC 2.6.1.58, 2.6.1.57, 2.6.1.9, 2.6.1.5, 2.6.1.42, 2.6.1.1), encoded by A8A55_0201-t41_1-p1.